Sphingolipid metabolism in Acidithiobacillus caldus (strain SM-1)
Subsystem of Path2Models BMID000000141168, a genome-scale metabolic model of Acidithiobacillus caldus (strain SM-1). It holds 2 reactions and 1 gene.
The model assigns no subsystems; reactions are grouped by the KEGG pathway of their KEGG reaction, so a group may be only a fragment of its pathway. Arrows are two-way because the pipeline did not curate directions.

reaction | equation | compartment | EC | gene rule | PMID
UDP-glucose:N-acylsphingosine D-glucosyltransferase | H(+) + UDP + beta-D-glucosyl-(1<->1)-ceramide ⇌ N-acylsphingosine + UDP-D-glucose(2-) | intracellular | 2.4.1.80 | hpnI [Atc_2237] | -
D-Glucosyl-N-acylsphingosine glucohydrolase | H2O + beta-D-glucosyl-(1<->1)-ceramide ⇌ N-acylsphingosine + D-glucopyranose | intracellular | 3.2.1.45, 3.2.1.62 | hpnI [Atc_2237] | -